# Biosynthesis of various alkaloids - Acinetobacter baumannii AB5075-UW
KEGG pathway aban00996
Organism: Acinetobacter baumannii AB5075-UW (Prokaryotes > Bacteria > other Gammaproteobacteria > Acinetobacter)
The steps and any description are KEGG's general ones. This genome's genes are matched to them by orthology.
Class: Metabolism > Biosynthesis of other secondary metabolites

## Reactions
Feruloyl-CoA => 4-Hydroxy-3-methoxyphenyl-beta-hydroxypropanoyl-CoA. Feruloyl-CoA + H2O <=> 4-Hydroxy-3-methoxyphenyl-beta-hydroxypropanoyl-CoA (R05772, EC 4.1.2.61). Catalysed by feruloyl-CoA hydratase/lyase: hcaA (ABUW_2778).
4-Hydroxy-3-methoxyphenyl-beta-hydroxypropanoyl-CoA <=> 4-Hydroxy-3-methoxy-benzaldehyde + Acetyl-CoA (R05773, EC 4.1.2.61). Catalysed by feruloyl-CoA hydratase/lyase: hcaA.
